A KEGG organism pathway
Organism: Bifidobacterium breve DSM 20213 = JCM 1192 (Prokaryotes > Bacteria > Actinomycetota > Bifidobacterium)
Genes are placed on KEGG's reference pathway by orthology. The organism may not use every step.

Reaction sequence 1 (genes listed for only part of it):
1) 5-Phospho-alpha-D-ribose 1-diphosphate <=> 1-(5-Phospho-D-ribosyl)-ATP. 1-(5-Phospho-D-ribosyl)-ATP + Diphosphate <=> ATP + 5-Phospho-alpha-D-ribose 1-diphosphate (R01071, EC 2.4.2.17). Catalysed by ATP phosphoribosyltransferase: BBBR_0989.
2) 1-(5-Phospho-D-ribosyl)-ATP => Phosphoribosyl-AMP. 1-(5-Phospho-D-ribosyl)-ATP + H2O <=> Phosphoribosyl-AMP + Diphosphate (R04035, EC 3.6.1.31). Catalysed by phosphoribosyl-ATP pyrophosphohydrolase: BBBR_0990.
3) Phosphoribosyl-AMP => 5-(5-Phospho-D-ribosylaminoformimino)-1-(5-phosphoribosyl)-imidazole-4-carboxamide. Phosphoribosyl-AMP + H2O <=> 5-(5-Phospho-D-ribosylaminoformimino)-1-(5-phosphoribosyl)-imidazole-4-carboxamide (R04037, EC 3.5.4.19). Catalysed by phosphoribosyl-AMP cyclohydrolase: BBBR_1050.
4) 5-(5-Phospho-D-ribosylaminoformimino)-1-(5-phosphoribosyl)-imidazole-4-carboxamide <=> N-(5'-Phospho-D-1'-ribulosylformimino)-5-amino-1-(5''-phospho-D-ribosyl)-4-imidazolecarboxamide (R04640, EC 5.3.1.16). Catalysed by phosphoribosyl isomerase A: BBBR_1341.
5) N-(5'-Phospho-D-1'-ribulosylformimino)-5-amino-1-(5''-phospho-D-ribosyl)-4-imidazolecarboxamide => D-erythro-1-(Imidazol-4-yl)glycerol 3-phosphate. N-(5'-Phospho-D-1'-ribulosylformimino)-5-amino-1-(5''-phospho-D-ribosyl)-4-imidazolecarboxamide + L-Glutamine <=> D-erythro-1-(Imidazol-4-yl)glycerol 3-phosphate + 1-(5'-Phosphoribosyl)-5-amino-4-imidazolecarboxamide + L-Glutamate (R04558, EC 4.3.2.10). Catalysed by imidazole glycerol-phosphate synthase subunit HisF: BBBR_1051; imidazole glycerol-phosphate synthase subunit HisH: BBBR_1342.
6) D-erythro-1-(Imidazol-4-yl)glycerol 3-phosphate => 3-(Imidazol-4-yl)-2-oxopropyl phosphate. D-erythro-1-(Imidazol-4-yl)glycerol 3-phosphate <=> 3-(Imidazol-4-yl)-2-oxopropyl phosphate + H2O (R03457, EC 4.2.1.19). Catalysed by imidazoleglycerol-phosphate dehydratase: BBBR_1344.
7) 3-(Imidazol-4-yl)-2-oxopropyl phosphate <=> L-Histidinol phosphate. L-Histidinol phosphate + 2-Oxoglutarate <=> 3-(Imidazol-4-yl)-2-oxopropyl phosphate + L-Glutamate (R03243, EC 2.6.1.9). Catalysed by histidinol-phosphate aminotransferase: BBBR_1345.
8) L-Histidinol phosphate => L-Histidinol. Reaction R03013. No gene is listed for this step.
9) L-Histidinol => L-Histidinal. L-Histidinol + NAD+ <=> L-Histidinal + NADH + H+ (R03012, EC 1.1.1.23). Catalysed by histidinol dehydrogenase: BBBR_1346.
10) L-Histidinal => L-Histidine. L-Histidinal + H2O + NAD+ <=> L-Histidine + NADH + H+ (R01163, EC 1.1.1.23). Catalysed by histidinol dehydrogenase: BBBR_1346.

Further reactions:
* Imidazole-4-acetaldehyde => Imidazole-4-acetate. Imidazole-4-acetaldehyde + NAD+ + H2O <=> Imidazole-4-acetate + NADH + H+ (R04065, EC 1.2.1.3). Catalysed by aldehyde dehydrogenase (NAD+): BBBR_0511.

The pathway described above: Histidine metabolism - Bifidobacterium breve DSM 20213 = JCM 1192
KEGG pathway bbrd00340
Class: Metabolism > Amino acid metabolism
